A KEGG organism pathway
Organism: Torulaspora globosa (Eukaryotes > Fungi > Ascomycetes > Saccharomycetes)
Genes are placed on KEGG's reference pathway by orthology. The organism may not use every step.

Reaction sequence 1:
Step 1: beta-D-Glucose 6-phosphate => D-Glucono-1,5-lactone 6-phosphate. beta-D-Glucose 6-phosphate + NADP+ <=> D-Glucono-1,5-lactone 6-phosphate + NADPH + H+ (R02736, EC 1.1.1.363, 1.1.1.49). Catalysed by glucose-6-phosphate 1-dehydrogenase: HG536_0D00210. Alternatively: beta-D-Glucose 6-phosphate + NAD+ <=> D-Glucono-1,5-lactone 6-phosphate + NADH + H+ (R10907, EC 1.1.1.363). Catalysed by glucose-6-phosphate 1-dehydrogenase: HG536_0D00210.
Step 2: D-Glucono-1,5-lactone 6-phosphate => 6-Phospho-D-gluconate. D-Glucono-1,5-lactone 6-phosphate + H2O <=> 6-Phospho-D-gluconate (R02035, EC 3.1.1.31). Catalysed by 6-phosphogluconolactonase: HG536_0A01000, HG536_0A09190.
Step 3: 6-Phospho-D-gluconate => D-Ribulose 5-phosphate. 6-Phospho-D-gluconate + NADP+ <=> D-Ribulose 5-phosphate + CO2 + NADPH + H+ (R01528, EC 1.1.1.44). Catalysed by 6-phosphogluconate dehydrogenase: HG536_0A00770. Alternatively: 6-Phospho-D-gluconate + NAD+ <=> D-Ribulose 5-phosphate + CO2 + NADH + H+ (R10221, EC 1.1.1.343). Catalysed by 6-phosphogluconate dehydrogenase: HG536_0A00770.
Step 4: D-Ribulose 5-phosphate <=> D-Xylulose 5-phosphate (R01529, EC 5.1.3.1). Catalysed by ribulose-phosphate 3-epimerase: HG536_0F01190.
Step 5: From the product of step 3: D-Ribulose 5-phosphate <=> D-Ribose 5-phosphate. D-Ribose 5-phosphate <=> D-Ribulose 5-phosphate (R01056, EC 5.3.1.6). Catalysed by ribose 5-phosphate isomerase A: HG536_0D03520.
Step 6: D-Ribose 5-phosphate + D-Xylulose 5-phosphate <=> Sedoheptulose 7-phosphate + D-Glyceraldehyde 3-phosphate. Sedoheptulose 7-phosphate + D-Glyceraldehyde 3-phosphate <=> D-Ribose 5-phosphate + D-Xylulose 5-phosphate (R01641, EC 2.2.1.1). Catalysed by transketolase: HG536_0B02060.
Step 7: Sedoheptulose 7-phosphate + D-Glyceraldehyde 3-phosphate <=> D-Erythrose 4-phosphate + D-Fructose 6-phosphate (R08575, EC 2.2.1.2). Catalysed by transaldolase: HG536_0E01050.
Step 8: D-Erythrose 4-phosphate + D-Xylulose 5-phosphate <=> D-Fructose 6-phosphate + D-Glyceraldehyde 3-phosphate. D-Fructose 6-phosphate + D-Glyceraldehyde 3-phosphate <=> D-Erythrose 4-phosphate + D-Xylulose 5-phosphate (R01067, EC 2.2.1.1). Catalysed by transketolase: HG536_0B02060.
Step 9: D-Fructose 6-phosphate <=> alpha-D-Glucose 6-phosphate. alpha-D-Glucose 6-phosphate <=> D-Fructose 6-phosphate (R13199, EC 5.3.1.9). Catalysed by glucose-6-phosphate isomerase: HG536_0D00990.
Step 10: alpha-D-Glucose 6-phosphate <=> beta-D-Glucose 6-phosphate (R02739, EC 5.3.1.9). Catalysed by glucose-6-phosphate isomerase: HG536_0D00990.

Reaction sequence 2:
Step 1: alpha-D-Glucose => alpha-D-Glucose 6-phosphate. ATP + alpha-D-Glucose <=> ADP + alpha-D-Glucose 6-phosphate (R01786, EC 2.7.1.1). Catalysed by hexokinase: HG536_0B00500, HG536_0D06110.
Step 2: alpha-D-Glucose 6-phosphate <=> D-Fructose 6-phosphate. Reaction R13199 (HG536_0D00990), as in step 9 of reaction sequence 1.
Step 3: D-Fructose 6-phosphate => D-Fructose 1,6-bisphosphate. ATP + D-Fructose 6-phosphate <=> ADP + D-Fructose 1,6-bisphosphate (R00756, EC 2.7.1.11). Catalysed by 6-phosphofructokinase 1: HG536_0A01070, HG536_0A08750.
Step 4: D-Fructose 1,6-bisphosphate <=> Glycerone phosphate + D-Glyceraldehyde 3-phosphate (R01068, EC 4.1.2.13). Catalysed by fructose-bisphosphate aldolase, class II: HG536_0G01100.
Step 5: Glycerone phosphate <=> D-Glyceraldehyde 3-phosphate. D-Glyceraldehyde 3-phosphate <=> Glycerone phosphate (R01015, EC 5.3.1.1). Catalysed by triosephosphate isomerase (TIM): HG536_0C03560.
Step 6: D-Glyceraldehyde 3-phosphate <=> 3-Phospho-D-glyceroyl phosphate. D-Glyceraldehyde 3-phosphate + Orthophosphate + NAD+ <=> 3-Phospho-D-glyceroyl phosphate + NADH + H+ (R01061, EC 1.2.1.12). Catalysed by glyceraldehyde 3-phosphate dehydrogenase (phosphorylating): HG536_0B02230, HG536_0D02630, HG536_0E04850.
Step 7: 3-Phospho-D-glyceroyl phosphate <=> 3-Phospho-D-glycerate. ATP + 3-Phospho-D-glycerate <=> ADP + 3-Phospho-D-glyceroyl phosphate (R01512, EC 2.7.2.3). Catalysed by phosphoglycerate kinase: HG536_0C03070.
Step 8: 3-Phospho-D-glycerate <=> 2-Phospho-D-glycerate. 2-Phospho-D-glycerate <=> 3-Phospho-D-glycerate (R01518, EC 5.4.2.11). Catalysed by 2,3-bisphosphoglycerate-dependent phosphoglycerate mutase: HG536_0E03800, HG536_0G02730.
Step 9: 2-Phospho-D-glycerate <=> Phosphoenolpyruvate. 2-Phospho-D-glycerate <=> Phosphoenolpyruvate + H2O (R00658, EC 4.2.1.11). Catalysed by enolase 1/2/3: HG536_0A00840.
Step 10: Phosphoenolpyruvate => Pyruvate. ATP + Pyruvate <=> ADP + Phosphoenolpyruvate (R00200, EC 2.7.1.40). Catalysed by pyruvate kinase: HG536_0F04250.

Reaction sequence 3:
Step 1: Acetyl-CoA + Oxaloacetate <=> Citrate. Citrate + CoA <=> Acetyl-CoA + H2O + Oxaloacetate (R00351, EC 2.3.3.1). Catalysed by citrate synthase: HG536_0B06080, HG536_C02985.
Step 2: Citrate => Isocitrate. Citrate <=> cis-Aconitate + H2O (R01325, EC 4.2.1.3). Catalysed by aconitate hydratase: HG536_0E05680. Then: Isocitrate <=> cis-Aconitate + H2O (R01900, EC 4.2.1.3). Catalysed by aconitate hydratase: HG536_0E05680. Alternatively: Citrate <=> Isocitrate (R01324, EC 4.2.1.3). Catalysed by aconitate hydratase: HG536_0E05680.
Step 3: Isocitrate => 2-Oxoglutarate. Isocitrate + NADP+ <=> Oxalosuccinate + NADPH + H+ (R01899, EC 1.1.1.42). Catalysed by isocitrate dehydrogenase: HG536_0C02710, HG536_0E01750. Then: Oxalosuccinate <=> 2-Oxoglutarate + CO2 (R00268, EC 1.1.1.42). Catalysed by isocitrate dehydrogenase: HG536_0C02710, HG536_0E01750. Alternatively: Isocitrate + NADP+ <=> 2-Oxoglutarate + CO2 + NADPH + H+ (R00267, EC 1.1.1.42). Catalysed by isocitrate dehydrogenase: HG536_0C02710, HG536_0E01750. Alternatively: Isocitrate + NAD+ <=> 2-Oxoglutarate + CO2 + NADH + H+ (R00709, EC 1.1.1.41). Catalysed by isocitrate dehydrogenase (NAD+): HG536_0A04910, HG536_0B03360.
Step 4: 2-Oxoglutarate + Enzyme N6-(lipoyl)lysine => [Dihydrolipoyllysine-residue succinyltransferase] S-succinyldihydrolipoyllysine. 2-Oxoglutarate + Thiamin diphosphate <=> 3-Carboxy-1-hydroxypropyl-ThPP + CO2 (R00621, EC 1.2.4.2). Catalysed by 2-oxoglutarate dehydrogenase E1 component: HG536_0B02950. Then: 3-Carboxy-1-hydroxypropyl-ThPP + Enzyme N6-(lipoyl)lysine <=> [Dihydrolipoyllysine-residue succinyltransferase] S-succinyldihydrolipoyllysine + Thiamin diphosphate (R03316, EC 1.2.4.2). Catalysed by 2-oxoglutarate dehydrogenase E1 component: HG536_0B02950. Alternatively: 2-Oxoglutarate + Enzyme N6-(lipoyl)lysine <=> [Dihydrolipoyllysine-residue succinyltransferase] S-succinyldihydrolipoyllysine + CO2 (R01700, EC 1.2.4.2). Catalysed by 2-oxoglutarate dehydrogenase E1 component: HG536_0B02950.
Step 5: [Dihydrolipoyllysine-residue succinyltransferase] S-succinyldihydrolipoyllysine => Succinyl-CoA + Enzyme N6-(dihydrolipoyl)lysine. Succinyl-CoA + Enzyme N6-(dihydrolipoyl)lysine <=> CoA + [Dihydrolipoyllysine-residue succinyltransferase] S-succinyldihydrolipoyllysine (R02570, EC 2.3.1.61). Catalysed by 2-oxoglutarate dehydrogenase E2 component (dihydrolipoamide succinyltransferase): HG536_0C01270.
Step 6: Enzyme N6-(dihydrolipoyl)lysine => Enzyme N6-(lipoyl)lysine. Enzyme N6-(dihydrolipoyl)lysine + NAD+ <=> Enzyme N6-(lipoyl)lysine + NADH + H+ (R07618, EC 1.8.1.4). Catalysed by dihydrolipoyl dehydrogenase: HG536_0B06450.
Step 7: Succinyl-CoA <=> Succinate. GTP + Succinate + CoA <=> GDP + Orthophosphate + Succinyl-CoA (R00432, EC 6.2.1.4). Catalysed by succinyl-CoA synthetase alpha subunit: HG536_0A04960; succinyl-CoA synthetase beta subunit: HG536_0A01040. Alternatively: ITP + Succinate + CoA <=> IDP + Orthophosphate + Succinyl-CoA (R00727, EC 6.2.1.4). Catalysed by succinyl-CoA synthetase alpha subunit: HG536_0A04960; succinyl-CoA synthetase beta subunit: HG536_0A01040.
Step 8: Succinate <=> Fumarate. Quinone + Succinate <=> Hydroquinone + Fumarate (R02164, EC 1.3.5.1). Catalysed by succinate dehydrogenase (ubiquinone) flavoprotein subunit: HG536_0E03840; succinate dehydrogenase (ubiquinone) iron-sulfur subunit: HG536_0A01760; succinate dehydrogenase (ubiquinone) cytochrome b560 subunit: HG536_0A03550; succinate dehydrogenase (ubiquinone) membrane anchor subunit: HG536_0C00780.
Step 9: Fumarate <=> (S)-Malate. (S)-Malate <=> Fumarate + H2O (R01082, EC 4.2.1.2). Catalysed by fumarate hydratase, class II: HG536_0H04670.
Step 10: (S)-Malate <=> Oxaloacetate. (S)-Malate + NAD+ <=> Oxaloacetate + NADH + H+ (R00342, EC 1.1.1.37). Catalysed by malate dehydrogenase: HG536_0A03220, HG536_0E02340, HG536_0G00440.

Reaction sequence 4:
Step 1: Acetyl-CoA + Oxaloacetate <=> Citrate. Reaction R00351 (HG536_0B06080, HG536_C02985), as in step 1 of reaction sequence 3.
Step 2: Citrate => cis-Aconitate. Reaction R01325 (HG536_0E05680), as in step 2 of reaction sequence 3.
Step 3: cis-Aconitate => Isocitrate. Reaction R01900 (HG536_0E05680), as in step 2 of reaction sequence 3.
Step 4: Isocitrate => Glyoxylate. Isocitrate <=> Succinate + Glyoxylate (R00479, EC 4.1.3.1). Catalysed by isocitrate/methylisocitrate lyase: HG536_0B06200, HG536_0C04950.
Step 5: Acetyl-CoA + Glyoxylate <=> (S)-Malate. (S)-Malate + CoA <=> Acetyl-CoA + H2O + Glyoxylate (R00472, EC 2.3.3.9). Catalysed by malate synthase: HG536_0D03190.
Step 6: (S)-Malate <=> Oxaloacetate. Reaction R00342 (HG536_0A03220, HG536_0E02340, HG536_0G00440), as in step 10 of reaction sequence 3.

Reaction sequence 5:
Step 1: Glycine + Lipoylprotein <=> [Protein]-S8-aminomethyldihydrolipoyllysine + CO2 (R03425, EC 1.4.4.2). Catalysed by glycine cleavage system P protein (glycine dehydrogenase): HG536_0A08460.
Step 2: [Protein]-S8-aminomethyldihydrolipoyllysine + Tetrahydrofolate <=> Dihydrolipoylprotein + 5,10-Methylenetetrahydrofolate + Ammonia (R04125, EC 2.1.2.10). Catalysed by glycine cleavage system T protein (aminomethyltransferase): HG536_0C03150.
Step 3: Dihydrolipoylprotein => Lipoylprotein. Dihydrolipoylprotein + NAD+ <=> Lipoylprotein + NADH + H+ (R03815, EC 1.8.1.4). Catalysed by dihydrolipoyl dehydrogenase: HG536_0B06450.
Step 4: From the substrate of step 2: Glycine + Tetrahydrofolate => Ammonia + 5,10-Methylenetetrahydrofolate. Glycine + Tetrahydrofolate + NAD+ <=> 5,10-Methylenetetrahydrofolate + Ammonia + CO2 + NADH + H+ (R01221, EC 1.4.1.27). Catalysed by glycine cleavage system P protein (glycine dehydrogenase): HG536_0A08460; dihydrolipoyl dehydrogenase: HG536_0B06450; glycine cleavage system T protein (aminomethyltransferase): HG536_0C03150; glycine cleavage system H protein: HG536_0F04450.

Reaction sequence 6:
Step 1: 3-Phospho-D-glycerate => 3-Phosphonooxypyruvate. 3-Phospho-D-glycerate + NAD+ <=> 3-Phosphonooxypyruvate + NADH + H+ (R01513, EC 1.1.1.95). Catalysed by D-3-phosphoglycerate dehydrogenase / 2-oxoglutarate reductase: HG536_0C05230.
Step 2: 3-Phosphonooxypyruvate => O-Phospho-L-serine. O-Phospho-L-serine + 2-Oxoglutarate <=> 3-Phosphonooxypyruvate + L-Glutamate (R04173, EC 2.6.1.52). Catalysed by phosphoserine aminotransferase: HG536_0H03970.
Step 3: O-Phospho-L-serine => L-Serine. O-Phospho-L-serine + H2O <=> L-Serine + Orthophosphate (R00582, EC 3.1.3.3). Catalysed by phosphoserine phosphatase: HG536_0E05140.

Reaction sequence 7 (genes listed for only part of it):
Step 1: CO2 + D-Ribulose 1,5-bisphosphate => 3-Phospho-D-glycerate. Reaction R00024. No gene is listed for this step.
Step 2: 3-Phospho-D-glycerate <=> 3-Phospho-D-glyceroyl phosphate. Reaction R01512 (HG536_0C03070), as in step 7 of reaction sequence 2.
Step 3: 3-Phospho-D-glyceroyl phosphate <=> D-Glyceraldehyde 3-phosphate. Reaction R01061 (HG536_0B02230, HG536_0D02630, HG536_0E04850), as in step 6 of reaction sequence 2.
Step 4: D-Glyceraldehyde 3-phosphate <=> Glycerone phosphate. Reaction R01015 (HG536_0C03560), as in step 5 of reaction sequence 2.
Step 5: D-Glyceraldehyde 3-phosphate + Glycerone phosphate <=> D-Fructose 1,6-bisphosphate. Reaction R01068 (HG536_0G01100), as in step 4 of reaction sequence 2.
Step 6: D-Fructose 1,6-bisphosphate => D-Fructose 6-phosphate. D-Fructose 1,6-bisphosphate + H2O <=> D-Fructose 6-phosphate + Orthophosphate (R00762, EC 3.1.3.11). Catalysed by fructose-1,6-bisphosphatase I: HG536_0E01460.
Step 7: D-Fructose 6-phosphate + D-Glyceraldehyde 3-phosphate <=> D-Erythrose 4-phosphate + D-Xylulose 5-phosphate. Reaction R01067 (HG536_0B02060), as in step 8 of reaction sequence 1.
Step 8: D-Erythrose 4-phosphate + Glycerone phosphate => Sedoheptulose 1,7-bisphosphate. Sedoheptulose 1,7-bisphosphate <=> Glycerone phosphate + D-Erythrose 4-phosphate (R01829, EC 4.1.2.13). Catalysed by fructose-bisphosphate aldolase, class II: HG536_0G01100.
Step 9: From the product of step 7: D-Erythrose 4-phosphate + D-Fructose 6-phosphate <=> Sedoheptulose 7-phosphate + D-Glyceraldehyde 3-phosphate. Reaction R08575 (HG536_0E01050), as in step 7 of reaction sequence 1.
Step 10: From the product of step 8: Sedoheptulose 1,7-bisphosphate => Sedoheptulose 7-phosphate. Reaction R01845. No gene is listed for this step.
Step 11: Sedoheptulose 7-phosphate + D-Glyceraldehyde 3-phosphate <=> D-Ribose 5-phosphate + D-Xylulose 5-phosphate. Reaction R01641 (HG536_0B02060), as in step 6 of reaction sequence 1.
Step 12: D-Ribose 5-phosphate <=> D-Ribulose 5-phosphate. Reaction R01056 (HG536_0D03520), as in step 5 of reaction sequence 1.
Step 13: From the product of step 11: D-Xylulose 5-phosphate <=> D-Ribulose 5-phosphate. Reaction R01529 (HG536_0F01190), as in step 4 of reaction sequence 1.
Step 14: D-Ribulose 5-phosphate => D-Ribulose 1,5-bisphosphate. Reaction R01523. No gene is listed for this step.

Reaction sequence 8 (genes listed for only part of it):
Step 1: Phosphoenolpyruvate => Oxaloacetate. Reaction R00345. No gene is listed for this step.
Step 2: Oxaloacetate <=> L-Aspartate. L-Aspartate + 2-Oxoglutarate <=> Oxaloacetate + L-Glutamate (R00355, EC 2.6.1.1). Catalysed by aspartate aminotransferase, cytoplasmic: HG536_0A03510; aspartate aminotransferase, mitochondrial: HG536_0A04060.
Step 3: L-Aspartate <=> Oxaloacetate. Reaction R00355 (HG536_0A03510, HG536_0A04060), as in step 2 of reaction sequence 8.
Step 4: Oxaloacetate <=> (S)-Malate. Reaction R00342 (HG536_0A03220, HG536_0E02340, HG536_0G00440), as in step 10 of reaction sequence 3.
Step 5: (S)-Malate <=> Pyruvate. (S)-Malate + NAD+ <=> Pyruvate + CO2 + NADH + H+ (R00214, EC 1.1.1.38). Catalysed by malate dehydrogenase (oxaloacetate-decarboxylating): HG536_0A04580.
Step 6: Pyruvate <=> L-Alanine. L-Alanine + 2-Oxoglutarate <=> Pyruvate + L-Glutamate (R00258, EC 2.6.1.2). Catalysed by alanine transaminase: HG536_0C01910.
Step 7: L-Alanine <=> Pyruvate. Reaction R00258 (HG536_0C01910), as in step 6 of reaction sequence 8.
Step 8: Pyruvate => Phosphoenolpyruvate. Reaction R00206. No gene is listed for this step.

Reaction sequence 9 (genes listed for only part of it):
Step 1: Propanoyl-CoA => Propenoyl-CoA. Propanoyl-CoA + Oxygen <=> Propenoyl-CoA + Hydrogen peroxide (R12356, EC 1.3.3.6). Catalysed by acyl-CoA oxidase: HG536_0D05440.
Step 2: Propenoyl-CoA => 3-Hydroxypropionyl-CoA. 3-Hydroxypropionyl-CoA <=> Propenoyl-CoA + H2O (R03045, EC 4.2.1.-). Catalysed by multifunctional beta-oxidation protein: HG536_0A04500.
Step 3: 3-Hydroxypropionyl-CoA => 3-Hydroxypropanoate. 3-Hydroxypropanoate + CoA <=> 3-Hydroxypropionyl-CoA + H2O (R03158, EC 3.1.2.4). Catalysed by 3-hydroxyisobutyryl-CoA hydrolase: HG536_0C03400.
Step 4: 3-Hydroxypropanoate => 3-Oxopropanoate. Reaction R01608. No gene is listed for this step.
Step 5: 3-Oxopropanoate => Acetyl-CoA. Reaction R00705 or R00706. No gene is listed for this step.

Further reactions:
  Acetoacetyl-CoA <=> Acetyl-CoA. 2 Acetyl-CoA <=> CoA + Acetoacetyl-CoA (R00238, EC 2.3.1.9). Catalysed by acetyl-CoA C-acetyltransferase: HG536_0H01610.
  Pyruvate => Oxaloacetate. ATP + Pyruvate + HCO3- <=> ADP + Orthophosphate + Oxaloacetate (R00344, EC 6.4.1.1). Catalysed by pyruvate carboxylase: HG536_0H03670.
  Hydrogen peroxide => Oxygen. 2 Hydrogen peroxide <=> Oxygen + 2 H2O (R00009, EC 1.11.1.6). Catalysed by catalase: HG536_0B01590, HG536_0B01600, HG536_0H01440.
  Glycine => L-Serine. 5,10-Methylenetetrahydrofolate + Glycine + H2O <=> Tetrahydrofolate + L-Serine (R00945, EC 2.1.2.1). Catalysed by glycine hydroxymethyltransferase: HG536_0B06640, HG536_0F02210.
  D-Glycerate => 3-Phospho-D-glycerate. ATP + D-Glycerate <=> ADP + 3-Phospho-D-glycerate (R01514, EC 2.7.1.31). Catalysed by D-glycerate 3-kinase: HG536_0E05070.
  Acetate => Acetyl-CoA. ATP + Acetate + CoA <=> AMP + Diphosphate + Acetyl-CoA (R00235, EC 6.2.1.1). Catalysed by acetyl-CoA synthetase: HG536_0C00890, HG536_0F04580.
  Glycerone => Glycerone phosphate. ATP + Glycerone <=> ADP + Glycerone phosphate (R01011, EC 2.7.1.29). Catalysed by triose/dihydroxyacetone kinase / FAD-AMP lyase (cyclizing): HG536_0C05950.
  Oxaloacetate => Phosphoenolpyruvate. ATP + Oxaloacetate <=> ADP + Phosphoenolpyruvate + CO2 (R00341, EC 4.1.1.49). Catalysed by phosphoenolpyruvate carboxykinase (ATP): HG536_0H02150.
  O-Acetyl-L-serine + Hydrogen sulfide => L-Cysteine. O-Acetyl-L-serine + Hydrogen sulfide <=> L-Cysteine + Acetate (R00897, EC 2.5.1.47). Catalysed by cysteine synthase: HG536_0C03910, HG536_0F01950; O-acetylhomoserine/O-acetylserine sulfhydrylase: HG536_0E05710.
  D-Ribose 5-phosphate <=> 5-Phospho-alpha-D-ribose 1-diphosphate. ATP + D-Ribose 5-phosphate <=> AMP + 5-Phospho-alpha-D-ribose 1-diphosphate (R01049, EC 2.7.6.1). Catalysed by ribose-phosphate pyrophosphokinase: HG536_0A04720, HG536_0B05660, HG536_0E01990, HG536_0G02680.
  2-Methylcitrate => (Z)-But-2-ene-1,2,3-tricarboxylate. 2-Methylcitrate <=> (Z)-But-2-ene-1,2,3-tricarboxylate + H2O (R04424, EC 4.2.1.79). Catalysed by 2-methylcitrate dehydratase: HG536_0B06090.
  Pyruvate => Acetyl-CoA. Pyruvate + CoA + NAD+ <=> Acetyl-CoA + CO2 + NADH + H+ (R00209, EC 1.2.1.104). Catalysed by pyruvate dehydrogenase E1 component subunit alpha: HG536_0C02080; pyruvate dehydrogenase E1 component subunit beta: HG536_0H03630; dihydrolipoyl dehydrogenase: HG536_0B06450; pyruvate dehydrogenase E2 component (dihydrolipoyllysine-residue acetyltransferase): HG536_0B02830.
  Butanoyl-CoA => Crotonoyl-CoA. Butanoyl-CoA + FAD <=> FADH2 + Crotonoyl-CoA (R01175, EC 1.3.3.6). Catalysed by acyl-CoA oxidase: HG536_0D05440.
  2-Oxoglutarate => Succinyl-CoA. 2-Oxoglutarate + CoA + NAD+ <=> Succinyl-CoA + CO2 + NADH + H+ (R08549, EC 1.2.1.105). Catalysed by 2-oxoglutarate dehydrogenase E1 component: HG536_0B02950; dihydrolipoyl dehydrogenase: HG536_0B06450; 2-oxoglutarate dehydrogenase E2 component (dihydrolipoamide succinyltransferase): HG536_0C01270.
  alpha-D-Glucose 6-phosphate <=> beta-D-Fructose 6-phosphate (R02740, EC 5.3.1.9). Catalysed by glucose-6-phosphate isomerase: HG536_0D00990.
  L-Serine => Ammonia + Pyruvate. L-Serine <=> Pyruvate + Ammonia (R00220, EC 4.3.1.17, 4.3.1.19). Catalysed by threonine dehydratase: HG536_0B05430; L-serine/L-threonine ammonia-lyase: HG536_0D06140.
  D-Gluconic acid => 6-Phospho-D-gluconate. ATP + D-Gluconic acid <=> ADP + 6-Phospho-D-gluconate (R01737, EC 2.7.1.12). Catalysed by gluconokinase: HG536_0H01620.
  Formaldehyde => Formate. S-Formylglutathione + H2O <=> Formate + Glutathione (R00527, EC 3.1.2.12). Catalysed by S-formylglutathione hydrolase: HG536_0F01900.
  Formaldehyde => Formate. S-(Hydroxymethyl)glutathione + NAD+ <=> S-Formylglutathione + NADH + H+ (R06983, EC 1.1.1.284). Catalysed by S-(hydroxymethyl)glutathione dehydrogenase / alcohol dehydrogenase: HG536_0B05250.
  Formamide => Formate + Ammonia. Formamide + H2O <=> Formate + Ammonia (R00524, EC 3.5.1.49). Catalysed by formamidase: HG536_0A09680.

Name of this pathway: Carbon metabolism - Torulaspora globosa
KEGG pathway tgb01200
Class: Pathway map

Carbon metabolism is the most basic aspect of life. This map presents an overall view of central carbon metabolism, where the number of carbons is shown for each compound denoted by a circle, excluding a cofactor (CoA, CoM, THF, or THMPT) that is replaced by an asterisk. The map contains carbon utilization pathways of glycolysis (map00010), pentose phosphate pathway (map00030), and citrate cycle (map00020), and six known carbon fixation pathways (map00710 and map00720) as well as some pathways of methane metabolism (map00680). The six carbon fixation pathways are: (1) reductive pentose phosphate cycle (Calvin cycle) in plants and cyanobacteria that perform oxygenic photosynthesis, (2) reductive citrate cycle in photosynthetic green sulfur bacteria and some chemolithoautotrophs, (3) 3-hydroxypropionate bi-cycle in photosynthetic green nonsulfur bacteria, two variants of 4-hydroxybutyrate pathways in Crenarchaeota called (4) hydroxypropionate-hydroxybutyrate cycle and (5) dicarboxylate-hydroxybutyrate cycle, and (6) reductive acetyl-CoA pathway in methanogenic bacteria.

Modules complete in this genome:
  Serine biosynthesis, glycerate-3P => serine (M00020)
  Citrate cycle, first carbon oxidation, oxaloacetate => 2-oxoglutarate (M00010)
  Citrate cycle, second carbon oxidation, 2-oxoglutarate => oxaloacetate (M00011)
  Glyoxylate cycle (M00012)
  Glycolysis, core module involving three-carbon compounds (M00002)
  Pentose phosphate pathway (Pentose phosphate cycle) (M00004)
  PRPP biosynthesis, ribose-5P => PRPP (M00005)
  Pentose phosphate pathway, oxidative phase, glucose-6P => ribulose-5P (M00006)
  Glycolysis (Embden-Meyerhof pathway), glucose => pyruvate (M00001)
  Pentose phosphate pathway, non-oxidative phase, fructose-6P => ribose-5P (M00007)
  Citrate cycle (TCA cycle, Krebs cycle) (M00009)
  Glycine cleavage system (M00621)
  Pyruvate oxidation, pyruvate => acetyl-CoA (M00307)
